# Microbial metabolism in diverse environments - Xenorhabdus nematophila AN6/1 (part 2 of 2)
KEGG pathway xnm01120
Organism: Xenorhabdus nematophila AN6/1 (Prokaryotes > Bacteria > Enterobacteria > Xenorhabdus)
The steps and any description are KEGG's general ones. This genome's genes are matched to them by orthology.

Further reactions
3-(Methylthio)propanoate <=> 3-(Methylthio)propanoyl-CoA. ATP + 3-(Methylthio)propanoate + CoA <=> AMP + Diphosphate + 3-(Methylthio)propanoyl-CoA (R10820, EC 6.2.1.44). Catalysed by 3-(methylthio)propionyl---CoA ligase: XNC2_1152.
Nitrite <=> Ammonia. Ammonia + 3 NAD+ + 2 H2O <=> Nitrite + 3 NADH + 3 H+ (R00787, EC 1.7.1.15). Catalysed by nitrite reductase (NADH) large subunit: nirB (XNC2_3760); nitrite reductase (NADH) small subunit: nirD (XNC2_3761).
Acetaldehyde <=> Acetate. Acetaldehyde + NAD+ + H2O <=> Acetate + NADH + H+ (R00710, EC 1.2.1.3). Catalysed by aldehyde dehydrogenase (NAD+): aldB (XNC2_0859).
Glycolate <=> Glyoxylate. Glycolate + NADP+ <=> Glyoxylate + NADPH + H+ (R00465, EC 1.1.1.79). Catalysed by glyoxylate/hydroxypyruvate reductase: ghrA.
(S)-Malate <=> Glyoxylate. (S)-Malate + CoA <=> Acetyl-CoA + H2O + Glyoxylate (R00472, EC 2.3.3.9). Catalysed by malate synthase: aceB (XNC2_3804).
Pyruvate <=> Phosphoenolpyruvate. ATP + Pyruvate <=> ADP + Phosphoenolpyruvate (R00200, EC 2.7.1.40). Catalysed by pyruvate kinase: pykF (XNC2_1814), pykA (XNC2_2100).
Pyruvate <=> Acetyl-CoA. Pyruvate + CoA + NAD+ <=> Acetyl-CoA + CO2 + NADH + H+ (R00209, EC 1.2.1.104). Catalysed by pyruvate dehydrogenase E1 component: aceE (XNC2_1063); dihydrolipoyl dehydrogenase: lpd (XNC2_1065); pyruvate dehydrogenase E2 component (dihydrolipoyllysine-residue acetyltransferase): aceF (XNC2_1064).
Pyruvate <=> Acetyl-CoA. Acetyl-CoA + Formate <=> CoA + Pyruvate (R00212, EC 2.3.1.54). Catalysed by formate C-acetyltransferase: pflB (XNC2_1514).
Pyruvate + Succinate semialdehyde <=> 2,4-Dihydroxyhept-2-enedioate. Succinate semialdehyde + Pyruvate <=> 2,4-Dihydroxyhept-2-enedioate (R01647, EC 4.1.2.52). Catalysed by 4-hydroxy-2-oxoheptanedioate aldolase: yfaU (XNC2_0801).
Succinate semialdehyde <=> Succinate. Succinate semialdehyde + NAD+ + H2O <=> Succinate + NADH + H+ (R00713, EC 1.2.1.16). Catalysed by succinate-semialdehyde dehydrogenase / glutarate-semialdehyde dehydrogenase: gabD.
Succinate semialdehyde <=> Succinate. Succinate semialdehyde + NADP+ + H2O <=> Succinate + NADPH + H+ (R00714, EC 1.2.1.16, 1.2.1.79). Catalysed by succinate-semialdehyde dehydrogenase / glutarate-semialdehyde dehydrogenase: gabD.
(S)-3-Hydroxybutanoyl-CoA <=> Acetoacetyl-CoA. (S)-3-Hydroxybutanoyl-CoA + NADP+ <=> Acetoacetyl-CoA + NADPH + H+ (R01976, EC 1.1.1.157). Catalysed by 3-hydroxybutyryl-CoA dehydrogenase: xcnB, paaH.
L-Glutamate <=> L-Glutamine. 2 L-Glutamate + NADP+ <=> L-Glutamine + 2-Oxoglutarate + NADPH + H+ (R00114, EC 1.4.1.13). Catalysed by glutamate synthase (NADPH) large chain: gltB; glutamate synthase (NADPH) small chain: gltD.
2-Oxoglutarate <=> Succinyl-CoA. 2-Oxoglutarate + CoA + NAD+ <=> Succinyl-CoA + CO2 + NADH + H+ (R08549, EC 1.2.1.105). Catalysed by 2-oxoglutarate dehydrogenase E1 component: sucA (XNC2_1370); dihydrolipoyl dehydrogenase: lpd; 2-oxoglutarate dehydrogenase E2 component (dihydrolipoamide succinyltransferase): sucB (XNC2_1371).
L-Glutamate <=> 4-Aminobutanoate. L-Glutamate <=> 4-Aminobutanoate + CO2 (R00261, EC 4.1.1.15). Catalysed by glutamate decarboxylase: XNC2_1970.
4-Aminobutanoate <=> Succinate semialdehyde. 4-Aminobutanoate + 2-Oxoglutarate <=> Succinate semialdehyde + L-Glutamate (R01648, EC 2.6.1.19). Catalysed by 4-aminobutyrate aminotransferase: goaG (XNC2_2193).
L-Glutamate <=> L-Glutamyl-tRNA(Glu). tRNA(Glu) + L-Glutamate + ATP <=> L-Glutamyl-tRNA(Glu) + Diphosphate + AMP (R05578, EC 6.1.1.17). Catalysed by glutamyl-tRNA synthetase: gltX (XNC2_3084).
L-Glutamyl-tRNA(Glu) <=> (S)-4-Amino-5-oxopentanoate. L-Glutamyl-tRNA(Glu) + NADPH + H+ <=> (S)-4-Amino-5-oxopentanoate + tRNA(Glu) + NADP+ (R04109, EC 1.2.1.70). Catalysed by glutamyl-tRNA reductase: hemA (XNC2_2040).
(S)-4-Amino-5-oxopentanoate <=> 5-Aminolevulinate. 5-Aminolevulinate <=> (S)-4-Amino-5-oxopentanoate (R02272, EC 5.4.3.8). Catalysed by glutamate-1-semialdehyde 2,1-aminomutase: hemL (XNC2_0875).
5-Aminolevulinate <=> Porphobilinogen. 2 5-Aminolevulinate <=> Porphobilinogen + 2 H2O (R00036, EC 4.2.1.24). Catalysed by porphobilinogen synthase: hemB (XNC2_3734).
Porphobilinogen <=> Hydroxymethylbilane. 4 Porphobilinogen + H2O <=> Hydroxymethylbilane + 4 Ammonia (R00084, EC 2.5.1.61). Catalysed by hydroxymethylbilane synthase: hemC (XNC2_0398).
Hydroxymethylbilane <=> Uroporphyrinogen III. Hydroxymethylbilane <=> Uroporphyrinogen III + H2O (R03165, EC 4.2.1.75). Catalysed by uroporphyrinogen-III synthase: hemD (XNC2_0397).
Uroporphyrinogen III <=> Precorrin 2. 2 S-Adenosyl-L-methionine + Uroporphyrinogen III <=> 2 S-Adenosyl-L-homocysteine + Precorrin 2 (R03194, EC 2.1.1.107). Catalysed by uroporphyrin-III C-methyltransferase / precorrin-2 dehydrogenase / sirohydrochlorin ferrochelatase: cysG (XNC2_3711); uroporphyrin-III C-methyltransferase: XNC2_1126; uroporphyrin-III C-methyltransferase: hemX (XNC2_0396).
Precorrin 2 <=> Sirohydrochlorin. Precorrin 2 + NAD+ <=> Sirohydrochlorin + NADH + H+ (R03947, EC 1.3.1.76). Catalysed by uroporphyrin-III C-methyltransferase / precorrin-2 dehydrogenase / sirohydrochlorin ferrochelatase: cysG.
Isocitrate <=> Glyoxylate. Isocitrate <=> Succinate + Glyoxylate (R00479, EC 4.1.3.1). Catalysed by isocitrate/methylisocitrate lyase: aceA.
3-Phospho-D-glycerate <=> 3-Phosphonooxypyruvate. 3-Phospho-D-glycerate + NAD+ <=> 3-Phosphonooxypyruvate + NADH + H+ (R01513, EC 1.1.1.95). Catalysed by D-3-phosphoglycerate dehydrogenase / 2-oxoglutarate reductase: serA (XNC2_1081).
Glycerone phosphate <=> Methylglyoxal. Glycerone phosphate <=> Methylglyoxal + Orthophosphate (R01016, EC 4.2.3.3). Catalysed by methylglyoxal synthase: XNC2_1923.
D-Ribose 5-phosphate <=> 5-Phospho-alpha-D-ribose 1-diphosphate. ATP + D-Ribose 5-phosphate <=> AMP + 5-Phospho-alpha-D-ribose 1-diphosphate (R01049, EC 2.7.6.1). Catalysed by ribose-phosphate pyrophosphokinase: prs (XNC2_2036).
L-Serine <=> O-Acetyl-L-serine. L-Serine + Acetyl-CoA <=> O-Acetyl-L-serine + CoA (R00586, EC 2.3.1.30). Catalysed by serine O-acetyltransferase: cysE (XNC2_0143).
Hydrogen sulfide + O-Acetyl-L-serine <=> Acetate + L-Cysteine. O-Acetyl-L-serine + Hydrogen sulfide <=> L-Cysteine + Acetate (R00897, EC 2.5.1.47). Catalysed by cysteine synthase: XNC2_0956, XNC2_1066, cysK (XNC2_3091).
L-Serine <=> 5,10-Methylenetetrahydromethanopterin. L-Serine + 5,6,7,8-Tetrahydromethanopterin <=> 5,10-Methylenetetrahydromethanopterin + Glycine + H2O (R09099, EC 2.1.2.1). Catalysed by glycine hydroxymethyltransferase: glyA.
2-Phospho-D-glycerate <=> 3-Phospho-D-glycerate (R01518, EC 5.4.2.11). Catalysed by 2,3-bisphosphoglycerate-dependent phosphoglycerate mutase: gpmA (XNC2_1388); 2,3-bisphosphoglycerate-dependent phosphoglycerate mutase: ytjC (XNC2_0677).
alpha-D-Glucose 6-phosphate <=> beta-D-Fructose 6-phosphate (R02740, EC 5.3.1.9). Catalysed by glucose-6-phosphate isomerase: pgi.
4-Hydroxybenzoate <=> Phenol. 4-Hydroxybenzoate <=> Phenol + CO2 (R01238, EC 4.1.1.61). Catalysed by flavin prenyltransferase: ubiX (XNC2_3037).
S-(Hydroxymethyl)glutathione <=> S-Formylglutathione. S-(Hydroxymethyl)glutathione + NAD+ <=> S-Formylglutathione + NADH + H+ (R06983, EC 1.1.1.284). Catalysed by S-(hydroxymethyl)glutathione dehydrogenase / alcohol dehydrogenase: adhC (XNC2_1987).
S-Formylglutathione <=> Formate. S-Formylglutathione + H2O <=> Formate + Glutathione (R00527, EC 3.1.2.12). Catalysed by S-formylglutathione hydrolase: yeiG (XNC2_1986).
D-Gluconic acid <=> 6-Phospho-D-gluconate. ATP + D-Gluconic acid <=> ADP + 6-Phospho-D-gluconate (R01737, EC 2.7.1.12). Catalysed by gluconokinase: gntK (XNC2_2826).
L-Aspartate 4-semialdehyde <=> (2S,4S)-4-Hydroxy-2,3,4,5-tetrahydrodipicolinate. L-Aspartate 4-semialdehyde + Pyruvate <=> (2S,4S)-4-Hydroxy-2,3,4,5-tetrahydrodipicolinate + H2O (R10147, EC 4.3.3.7). Catalysed by 4-hydroxy-tetrahydrodipicolinate synthase: XNC2_2197, dapA (XNC2_2561).
L-2,4-Diaminobutanoate <=> 1,3-Diaminopropane. L-2,4-Diaminobutanoate <=> 1,3-Diaminopropane + CO2 (R07650, EC 4.1.1.86). Catalysed by L-2,4-diaminobutyrate decarboxylase: XNC2_1272.
2-Oxohept-3-enedioate <=> 2,4-Dihydroxyhept-2-enedioate. 2-Oxohept-3-enedioate + H2O <=> 2,4-Dihydroxyhept-2-enedioate (R04132, EC 4.2.1.-). Catalysed by 2-oxo-hept-3-ene-1,7-dioate hydratase: XNC2_0802.
3-Hydroxypimeloyl-CoA <=> 3-Oxopimeloyl-CoA. 3-Hydroxypimeloyl-CoA + NAD+ <=> 3-Oxopimeloyl-CoA + NADH + H+ (R05305, EC 1.1.1.35). Catalysed by 3-hydroxyacyl-CoA dehydrogenase / enoyl-CoA hydratase / 3-hydroxybutyryl-CoA epimerase: fadJ; 3-hydroxyacyl-CoA dehydrogenase / enoyl-CoA hydratase / 3-hydroxybutyryl-CoA epimerase / enoyl-CoA isomerase: fadB.
3-Oxopimeloyl-CoA <=> Glutaryl-CoA. 3-Oxopimeloyl-CoA + CoA <=> Glutaryl-CoA + Acetyl-CoA (R05586, EC 2.3.1.16). Catalysed by acetyl-CoA acyltransferase: fadI, fadA.
Ammonia <=> L-Glutamine. ATP + L-Glutamate + Ammonia <=> ADP + Orthophosphate + L-Glutamine (R00253, EC 6.3.1.2). Catalysed by glutamine synthetase: glnA (XNC2_4263).
Acrylic acid <=> Acrylamide. Acrylic acid + Ammonia <=> Acrylamide + H2O (R05551, EC 3.5.1.4). Catalysed by amidase: XNC2_0583.
3'-Phosphoadenylyl sulfate <=> Adenylyl sulfate. 3'-Phosphoadenylyl sulfate + H2O <=> Adenylyl sulfate + Orthophosphate (R00508, EC 3.1.3.7). Catalysed by 3'(2'), 5'-bisphosphate nucleotidase: cysQ (XNC2_0462), XNC2_3364.
O-Succinyl-L-homoserine + Hydrogen sulfide <=> L-Homocysteine + Succinate (R01288, EC 2.5.1.48). Catalysed by cystathionine gamma-synthase: metB (XNC2_0229).
Thiosulfate <=> Sulfite. Thiosulfate + Cyanide ion <=> Sulfite + Thiocyanate (R01931, EC 2.8.1.1). Catalysed by thiosulfate/3-mercaptopyruvate sulfurtransferase: sseA (XNC2_1434); thiosulfate sulfurtransferase: glpE (XNC2_4323).
D-Glucose 1-phosphate <=> UDP-glucose. UTP + D-Glucose 1-phosphate <=> Diphosphate + UDP-glucose (R00289, EC 2.7.7.9). Catalysed by UTP--glucose-1-phosphate uridylyltransferase: galU (XNC2_2393).
UDP-glucose <=> UDP-glucuronate. UDP-glucose + H2O + 2 NAD+ <=> UDP-glucuronate + 2 NADH + 2 H+ (R00286, EC 1.1.1.22). Catalysed by UDPglucose 6-dehydrogenase: XNC2_2392.
O-Phospho-L-serine <=> L-Serine. O-Phospho-L-serine + H2O <=> L-Serine + Orthophosphate (R00582, EC 3.1.3.3). Catalysed by phosphoserine phosphatase: serB (XNC2_3612).
(R)-Lactate <=> Pyruvate. (R)-Lactate + NAD+ <=> Pyruvate + NADH + H+ (R00704, EC 1.1.1.28). Catalysed by D-lactate dehydrogenase (quinone): dld (XNC2_2653); D-lactate dehydrogenase: ldhA (XNC2_2132).
Ethanol <=> Acetaldehyde. Ethanol + NAD+ <=> Acetaldehyde + NADH + H+ (R00754, EC 1.1.1.1). Catalysed by S-(hydroxymethyl)glutathione dehydrogenase / alcohol dehydrogenase: adhC; alcohol dehydrogenase: yiaY (XNC2_1468).
D-Fructose 1-phosphate <=> Glycerone phosphate. D-Fructose 1-phosphate <=> Glycerone phosphate + D-Glyceraldehyde (R02568, EC 4.1.2.13). Catalysed by fructose-bisphosphate aldolase, class II: fbaA; fructose-bisphosphate aldolase, class I: fbaB.
beta-D-Glucose <=> beta-D-Glucose 6-phosphate. ATP + beta-D-Glucose <=> ADP + beta-D-Glucose 6-phosphate (R01600, EC 2.7.1.2). Catalysed by glucokinase: glk (XNC2_3762).
alpha-D-Glucose <=> alpha-D-Glucose 6-phosphate. ATP + alpha-D-Glucose <=> ADP + alpha-D-Glucose 6-phosphate (R01786, EC 2.7.1.2). Catalysed by glucokinase: glk.
D-Glucose 1-phosphate <=> alpha-D-Glucose 6-phosphate (R00959, EC 5.4.2.2). Catalysed by phosphoglucomutase: pgm (XNC2_1349).
myo-Inositol <=> 2,4,6/3,5-Pentahydroxycyclohexanone. myo-Inositol + NAD+ <=> 2,4,6/3,5-Pentahydroxycyclohexanone + NADH + H+ (R01183, EC 1.1.1.18). Catalysed by myo-inositol 2-dehydrogenase / D-chiro-inositol 1-dehydrogenase: XNC2_2863.
2,4,6/3,5-Pentahydroxycyclohexanone <=> 3D-3,5/4-Trihydroxycyclohexane-1,2-dione. 2,4,6/3,5-Pentahydroxycyclohexanone <=> 3D-3,5/4-Trihydroxycyclohexane-1,2-dione + H2O (R02782, EC 4.2.1.44). Catalysed by inosose dehydratase: XNC2_2860.
3D-3,5/4-Trihydroxycyclohexane-1,2-dione <=> 5-Deoxy-D-glucuronate. 3D-3,5/4-Trihydroxycyclohexane-1,2-dione + H2O <=> 5-Deoxy-D-glucuronate (R08603, EC 3.7.1.22). Catalysed by 3D-(3,5/4)-trihydroxycyclohexane-1,2-dione acylhydrolase (decyclizing): XNC2_2864.
5-Deoxy-D-glucuronate <=> 2-Deoxy-5-keto-D-gluconic acid (R08503, EC 5.3.1.30). Catalysed by 5-deoxy-glucuronate isomerase: XNC2_2859.
2-Deoxy-5-keto-D-gluconic acid <=> 2-Deoxy-5-keto-D-gluconic acid 6-phosphate. 2-Deoxy-5-keto-D-gluconic acid + ATP <=> 2-Deoxy-5-keto-D-gluconic acid 6-phosphate + ADP (R05661, EC 2.7.1.92). Catalysed by 5-dehydro-2-deoxygluconokinase: XNC2_2861.
Benzoyl phosphate <=> Benzoate. Benzoyl phosphate + H2O <=> Benzoate + Orthophosphate (R01421, EC 3.6.1.7). Catalysed by acylphosphatase: yccX (XNC2_1920).
Pyridoxamine <=> Pyridoxal. Pyridoxamine + H2O + Oxygen <=> Pyridoxal + Ammonia + Hydrogen peroxide (R01710, EC 1.4.3.5). Catalysed by pyridoxamine 5'-phosphate oxidase: XNC2_0688, pdxH (XNC2_1830).
Pyridoxine <=> Pyridoxal. Pyridoxine + Oxygen <=> Pyridoxal + Hydrogen peroxide (R01711, EC 1.4.3.5). Catalysed by pyridoxamine 5'-phosphate oxidase: XNC2_0688, pdxH.
L-Homoserine <=> O-Phospho-L-homoserine. ATP + L-Homoserine <=> ADP + O-Phospho-L-homoserine (R01771, EC 2.7.1.39). Catalysed by homoserine kinase: thrB (XNC2_0684).
O-Phospho-L-homoserine <=> L-Threonine. O-Phospho-L-homoserine + H2O <=> L-Threonine + Orthophosphate (R01466, EC 4.2.3.1). Catalysed by threonine synthase: thrC (XNC2_0685).
L-Homoserine <=> L-Aspartate 4-semialdehyde. L-Homoserine + NAD+ <=> L-Aspartate 4-semialdehyde + NADH + H+ (R01773, EC 1.1.1.3). Catalysed by bifunctional aspartokinase / homoserine dehydrogenase 1: thrA; bifunctional aspartokinase / homoserine dehydrogenase 2: metL.
L-Homoserine <=> L-Aspartate 4-semialdehyde. L-Homoserine + NADP+ <=> L-Aspartate 4-semialdehyde + NADPH + H+ (R01775, EC 1.1.1.3). Catalysed by bifunctional aspartokinase / homoserine dehydrogenase 1: thrA; bifunctional aspartokinase / homoserine dehydrogenase 2: metL.
L-Homoserine <=> O-Succinyl-L-homoserine. Succinyl-CoA + L-Homoserine <=> CoA + O-Succinyl-L-homoserine (R01777, EC 2.3.1.46). Catalysed by homoserine O-succinyltransferase/O-acetyltransferase: metA (XNC2_3826).
4-Hydroxyphenylacetate <=> 3,4-Dihydroxyphenylacetate. 4-Hydroxyphenylacetate + Oxygen + NADH + H+ <=> 3,4-Dihydroxyphenylacetate + NAD+ + H2O (R02698, EC 1.14.14.9). Catalysed by 4-hydroxyphenylacetate 3-monooxygenase: XNC2_0437, XNC2_0439, XNC2_0797; flavin reductase (NADH): ycdH (XNC2_0796).
N-Succinyl-LL-2,6-diaminoheptanedioate <=> LL-2,6-Diaminoheptanedioate. N-Succinyl-LL-2,6-diaminoheptanedioate + H2O <=> Succinate + LL-2,6-Diaminoheptanedioate (R02734, EC 3.5.1.18). Catalysed by succinyl-diaminopimelate desuccinylase: dapE (XNC2_2553).
LL-2,6-Diaminoheptanedioate <=> meso-2,6-Diaminoheptanedioate (R02735, EC 5.1.1.7). Catalysed by diaminopimelate epimerase: dapF (XNC2_0402).
meso-2,6-Diaminoheptanedioate <=> L-Lysine. meso-2,6-Diaminoheptanedioate <=> L-Lysine + CO2 (R00451, EC 4.1.1.20). Catalysed by diaminopimelate decarboxylase: lysA (XNC2_2924).
L-Fuculose 1-phosphate <=> (S)-Lactaldehyde + Glycerone phosphate. L-Fuculose 1-phosphate <=> Glycerone phosphate + (S)-Lactaldehyde (R02262, EC 4.1.2.17). Catalysed by L-fuculose-phosphate aldolase: XNC2_2198.
7-Methyl-3-oxo-6-octenoyl-CoA <=> 5-Methylhex-4-enoyl-CoA + Acetyl-CoA. 7-Methyl-3-oxo-6-octenoyl-CoA + CoA <=> 5-Methylhex-4-enoyl-CoA + Acetyl-CoA (R08091, EC 2.3.1.16). Catalysed by acetyl-CoA acyltransferase: fadI, fadA.
(2E)-5-Methylhexa-2,4-dienoyl-CoA <=> 3-Hydroxy-5-methylhex-4-enoyl-CoA. (2E)-5-Methylhexa-2,4-dienoyl-CoA + H2O <=> 3-Hydroxy-5-methylhex-4-enoyl-CoA (R08093, EC 4.2.1.17). Catalysed by enoyl-CoA hydratase: paaF; 3-hydroxyacyl-CoA dehydrogenase / enoyl-CoA hydratase / 3-hydroxybutyryl-CoA epimerase: fadJ; 3-hydroxyacyl-CoA dehydrogenase / enoyl-CoA hydratase / 3-hydroxybutyryl-CoA epimerase / enoyl-CoA isomerase: fadB.
3-Hydroxy-5-methylhex-4-enoyl-CoA <=> 5-Methyl-3-oxo-4-hexenoyl-CoA. 3-Hydroxy-5-methylhex-4-enoyl-CoA + NAD+ <=> 5-Methyl-3-oxo-4-hexenoyl-CoA + NADH + H+ (R08094, EC 1.1.1.35). Catalysed by 3-hydroxyacyl-CoA dehydrogenase / enoyl-CoA hydratase / 3-hydroxybutyryl-CoA epimerase: fadJ; 3-hydroxyacyl-CoA dehydrogenase / enoyl-CoA hydratase / 3-hydroxybutyryl-CoA epimerase / enoyl-CoA isomerase: fadB.
5-Methyl-3-oxo-4-hexenoyl-CoA <=> 3-Methylcrotonyl-CoA. 5-Methyl-3-oxo-4-hexenoyl-CoA + CoA <=> 3-Methylcrotonyl-CoA + Acetyl-CoA (R08095, EC 2.3.1.16). Catalysed by acetyl-CoA acyltransferase: fadI, fadA.
O-Phospho-L-serine <=> 3-Phosphonooxypyruvate. O-Phospho-L-serine + 2-Oxoglutarate <=> 3-Phosphonooxypyruvate + L-Glutamate (R04173, EC 2.6.1.52). Catalysed by phosphoserine aminotransferase: serC (XNC2_1519).
2,3,4,5-Tetrahydrodipicolinate <=> (2S,4S)-4-Hydroxy-2,3,4,5-tetrahydrodipicolinate. 2,3,4,5-Tetrahydrodipicolinate + NAD+ + H2O <=> (2S,4S)-4-Hydroxy-2,3,4,5-tetrahydrodipicolinate + NADH + H+ (R04198, EC 1.17.1.8). Catalysed by 4-hydroxy-tetrahydrodipicolinate reductase: dapB (XNC2_3649).
2,3,4,5-Tetrahydrodipicolinate <=> (2S,4S)-4-Hydroxy-2,3,4,5-tetrahydrodipicolinate. 2,3,4,5-Tetrahydrodipicolinate + NADP+ + H2O <=> (2S,4S)-4-Hydroxy-2,3,4,5-tetrahydrodipicolinate + NADPH + H+ (R04199, EC 1.17.1.8). Catalysed by 4-hydroxy-tetrahydrodipicolinate reductase: dapB.
2,3,4,5-Tetrahydrodipicolinate <=> N-Succinyl-2-L-amino-6-oxoheptanedioate. Succinyl-CoA + 2,3,4,5-Tetrahydrodipicolinate + H2O <=> CoA + N-Succinyl-2-L-amino-6-oxoheptanedioate (R04365, EC 2.3.1.117). Catalysed by 2,3,4,5-tetrahydropyridine-2,6-dicarboxylate N-succinyltransferase: dapD (XNC2_3863).
N-Succinyl-LL-2,6-diaminoheptanedioate <=> N-Succinyl-2-L-amino-6-oxoheptanedioate. N-Succinyl-LL-2,6-diaminoheptanedioate + 2-Oxoglutarate <=> N-Succinyl-2-L-amino-6-oxoheptanedioate + L-Glutamate (R04475, EC 2.6.1.17). Catalysed by acetylornithine/N-succinyldiaminopimelate aminotransferase: argD (XNC2_4187).
Chloroacetaldehyde <=> Chloroacetic acid. Chloroacetaldehyde + NAD+ + H2O <=> Chloroacetic acid + NADH + H+ (R05286, EC 1.2.1.3). Catalysed by aldehyde dehydrogenase (NAD+): aldB.
trans-3-Chloro-2-propene-1-ol <=> trans-3-Chloroallyl aldehyde. trans-3-Chloro-2-propene-1-ol + NAD+ <=> trans-3-Chloroallyl aldehyde + NADH + H+ (R05233, EC 1.1.1.1). Catalysed by S-(hydroxymethyl)glutathione dehydrogenase / alcohol dehydrogenase: adhC; alcohol dehydrogenase: yiaY.
trans-3-Chloroallyl aldehyde <=> trans-3-Chloroacrylic acid. trans-3-Chloroallyl aldehyde + H2O <=> trans-3-Chloroacrylic acid + 2 H+ (R05237, EC 1.2.1.3). Catalysed by aldehyde dehydrogenase (NAD+): aldB.
cis-3-Chloro-2-propene-1-ol <=> cis-3-Chloroallyl aldehyde. cis-3-Chloro-2-propene-1-ol + NAD+ <=> cis-3-Chloroallyl aldehyde + NADH + H+ (R05234, EC 1.1.1.1). Catalysed by S-(hydroxymethyl)glutathione dehydrogenase / alcohol dehydrogenase: adhC; alcohol dehydrogenase: yiaY.
cis-3-Chloroallyl aldehyde <=> cis-3-Chloroacrylic acid. cis-3-Chloroallyl aldehyde + H2O <=> cis-3-Chloroacrylic acid + 2 H+ (R05238, EC 1.2.1.3). Catalysed by aldehyde dehydrogenase (NAD+): aldB.
Phenylacetaldehyde <=> Phenylacetic acid. Phenylacetaldehyde + NAD+ + H2O <=> Phenylacetic acid + NADH + H+ (R02536, EC 1.2.1.39). Catalysed by phenylacetaldehyde dehydrogenase: feaB (XNC2_3480).
Benzoylacetyl-CoA <=> Benzoyl-CoA. Benzoylacetyl-CoA + CoA <=> Benzoyl-CoA + Acetyl-CoA (R05506, EC 2.3.1.16). Catalysed by acetyl-CoA acyltransferase: fadI, fadA.
1-Hydroxymethylnaphthalene <=> 1-Naphthaldehyde. 1-Hydroxymethylnaphthalene + NAD+ <=> 1-Naphthaldehyde + NADH + H+ (R06917, EC 1.1.1.1). Catalysed by S-(hydroxymethyl)glutathione dehydrogenase / alcohol dehydrogenase: adhC; alcohol dehydrogenase: yiaY.
(2-Naphthyl)methanol <=> 2-Naphthaldehyde. (2-Naphthyl)methanol + NAD+ <=> 2-Naphthaldehyde + NADH + H+ (R06927, EC 1.1.1.1). Catalysed by S-(hydroxymethyl)glutathione dehydrogenase / alcohol dehydrogenase: adhC; alcohol dehydrogenase: yiaY.
2-Phenylacetamide <=> Phenylacetic acid. 2-Phenylacetamide + H2O <=> Phenylacetic acid + Ammonia (R02540, EC 3.5.1.4). Catalysed by amidase: XNC2_0583.
Phenylacetonitrile <=> Phenylacetic acid. Phenylacetonitrile + 2 H2O <=> Phenylacetic acid + Ammonia (R07855, EC 3.5.5.1). Catalysed by nitrilase: XNC2_2050.
Thiobenzamide <=> Thiobenzamide S-oxide. Thiobenzamide + Oxygen + NADPH + H+ <=> Thiobenzamide S-oxide + NADP+ + H2O (R07836, EC 1.14.13.-). Catalysed by monooxygenase: XNC2_0011.
Thiobenzamide S-oxide <=> Thiobenzamide S,S-dioxide. Thiobenzamide S-oxide + NADPH + H+ + Oxygen <=> Thiobenzamide S,S-dioxide + NADP+ + H2O (R07837, EC 1.14.13.-). Catalysed by monooxygenase: XNC2_0011.
Benzonitrile <=> Benzoate. Benzonitrile + 2 H2O <=> Benzoate + Ammonia (R05591, EC 3.5.5.1). Catalysed by nitrilase: XNC2_2050.
Benzamide <=> Benzoate. Benzamide + H2O <=> Benzoate + Ammonia (R05590, EC 3.5.1.4). Catalysed by amidase: XNC2_0583.
Trinitrotoluene <=> 4-Hydroxylamino-2,6-dinitrotoluene. Trinitrotoluene + 2 NADPH + 2 H+ <=> 4-Hydroxylamino-2,6-dinitrotoluene + 2 NADP+ + H2O (R08014, EC 1.-.-.-). Catalysed by N-ethylmaleimide reductase: nemA (XNC2_2223).
Trinitrotoluene <=> 4-Hydroxylamino-2,6-dinitrotoluene. Trinitrotoluene + 2 NADH + 2 H+ <=> 4-Hydroxylamino-2,6-dinitrotoluene + 2 NAD+ + H2O (R08017, EC 1.-.-.-). Catalysed by N-ethylmaleimide reductase: nemA.
Trinitrotoluene <=> 2-Hydroxylamino-4,6-dinitrotoluene. Trinitrotoluene + 2 NADH + 2 H+ <=> 2-Hydroxylamino-4,6-dinitrotoluene + 2 NAD+ + H2O (R08042, EC 1.-.-.-). Catalysed by N-ethylmaleimide reductase: nemA.
1D-chiro-Inositol <=> 1-Keto-D-chiro-inositol. 1D-chiro-Inositol + NAD+ <=> 1-Keto-D-chiro-inositol + NADH + H+ (R09951, EC 1.1.1.369). Catalysed by myo-inositol 2-dehydrogenase / D-chiro-inositol 1-dehydrogenase: XNC2_2863.
3,24-Dioxocholest-4-en-26-oyl-CoA <=> 3-Oxochol-4-en-24-oyl-CoA. 3,24-Dioxocholest-4-en-26-oyl-CoA + CoA <=> 3-Oxochol-4-en-24-oyl-CoA + Propanoyl-CoA (R13467, EC 2.3.1.16). Catalysed by acetyl-CoA acyltransferase: fadI, fadA.
3,22-Dioxochol-4-en-24-oyl-CoA <=> 3-Oxopregnene-20-carboxyl-CoA. 3,22-Dioxochol-4-en-24-oyl-CoA + CoA <=> 3-Oxopregnene-20-carboxyl-CoA + Acetyl-CoA (R13471, EC 2.3.1.16). Catalysed by acetyl-CoA acyltransferase: fadI, fadA.
3-[(3aS,4S,5R,7aS)-5-Hydroxy-7a-methyl-1-oxooctahydro-1H-inden-4-yl]-3-oxopropanoyl-CoA <=> (3aS,4S,5R,7aS)-5-Hydroxy-7a-methyl-1-oxooctahydro-1H-indene-4-carboxyl-CoA + Acetyl-CoA. 3-[(3aS,4S,5R,7aS)-5-Hydroxy-7a-methyl-1-oxooctahydro-1H-inden-4-yl]-3-oxopropanoyl-CoA + CoA <=> (3aS,4S,5R,7aS)-5-Hydroxy-7a-methyl-1-oxooctahydro-1H-indene-4-carboxyl-CoA + Acetyl-CoA (R13479, EC 2.3.1.16). Catalysed by acetyl-CoA acyltransferase: fadI, fadA.
9-Carboxy-6-methyl-3,7-dioxononanoyl-CoA <=> 7-Carboxy-4-methyl-5-oxoheptanoyl-CoA. 9-Carboxy-6-methyl-3,7-dioxononanoyl-CoA + CoA <=> 7-Carboxy-4-methyl-5-oxoheptanoyl-CoA + Acetyl-CoA (R13483, EC 2.3.1.16). Catalysed by acetyl-CoA acyltransferase: fadI, fadA.

Other genes on the map
fdx (XNC2_3180): [2FE-2S] ferredoxin, electron carrier protein, believed to be involved in assembly of Fe-S clusters [K04755]

Modules complete in this genome
Pentose phosphate pathway (Pentose phosphate cycle) (M00004)
Pentose phosphate pathway, oxidative phase, glucose-6P => ribulose-5P (M00006)
Pentose phosphate pathway, non-oxidative phase, fructose-6P => ribose-5P (M00007)
Assimilatory sulfate reduction, sulfate => H2S (M00176)
Homoprotocatechuate degradation, homoprotocatechuate => 2-oxohept-3-enedioate (M00533)
Phosphate acetyltransferase-acetate kinase pathway, acetyl-CoA => acetate (M00579)
CAM (Crassulacean acid metabolism), dark (M00168)
Phenylacetate degradation, phenylaxetate => acetyl-CoA/succinyl-CoA (M00878)
Methylcitrate cycle (M00982)
